One subsystem of Agrobacterium_tumefaciens_str._C58_SEED_model (yw595/SEED), a genome-scale metabolic model of Agrobacterium fabrum str. C58: 5 reactions and 2 genes.

1. D-Glycerate:NADP+ 2-oxidoreductase, EC 1.1.1.26
   NAD + Glycerate ⇌ NADH + H+ + Hydroxypyruvate  (cytosol)
   Genes: peg.529

2. D-Glycerate:NADP+ 2-oxidoreductase, EC 1.1.1.79
   NADP + Glycerate ⇌ NADPH + H+ + Hydroxypyruvate  (cytosol)
   Genes: peg.529

3. 2-Phosphoglycolate phosphohydrolase, EC 3.1.3.18
   H2O + 2-Phosphoglycolate → Phosphate + H+ + Glycolate  (cytosol)
   Genes: peg.1154

4. Glycolate:NAD+ oxidoreductase, EC 1.1.1.26
   NAD + Glycolate ⇌ NADH + Glyoxalate + H+  (cytosol)
   Genes: peg.529

5. Glycolate:NADP+ oxidoreductase, EC 1.1.1.79
   NADP + Glycolate ⇌ NADPH + Glyoxalate + H+  (cytosol)
   Genes: peg.529

Genes: peg.529, peg.1154

Subsystem: Glycolate, glyoxylate interconversions